One subsystem of SRR9220375.asm1 (Gibbons-Lab/2021_microbiome_course_data), a genome-scale metabolic model of an organism or community that the file does not name: 3 reactions and 8 genes.
The model file names no subsystems; reactions are grouped by the subsystem or pathway that their identifiers have in BiGG, VMH, KEGG or MetaCyc, so a group may be only a fragment of its pathway.

1. Aldehyde dehydrogenase (indole-3-acetaldehyde, NAD), EC 1.2.1.3
   H2O + Indole 3 acetaldehyde + Nicotinamide adenine dinucleotide → 2 H+ + Indole 3 acetate + Nicotinamide adenine dinucleotide - reduced  (cytosol)
   Genes: k141_1206_248 or k141_1320_173 or k141_203_51

2. ODH2E
   2 Oxoadipate + Coenzyme A + Nicotinamide adenine dinucleotide → CO2 + Glutaryl-CoA mitochondria + Nicotinamide adenine dinucleotide - reduced  (cytosol)
   Genes: k141_1592_212

3. Tryptophan transaminase, EC 2.6.1.27
   2-Oxoglutarate + L-Tryptophan ⇌ L-Glutamate + Indolepyruvate  (cytosol)
   Genes: k141_209_2 or k141_550_55 or k141_598_4 or k141_925_91

Subsystem: Tryptophan metabolism